# Biosynthesis of cofactors - Nordella sp. HKS 07 (part 2 of 2)
KEGG pathway noh01240
Organism: Nordella sp. HKS 07 (Prokaryotes > Bacteria > Alphaproteobacteria > Nordella)
The steps and any description are KEGG's general ones. This genome's genes are matched to them by orthology.

## Riboflavin biosynthesis, plants and bacteria, GTP => riboflavin/FMN/FAD (module M00125, partly present)
(2) 2,5-Diamino-6-(5-phospho-D-ribosylamino)pyrimidin-4(3H)-one => 5-Amino-6-(5'-phosphoribosylamino)uracil. 2,5-Diamino-6-(5-phospho-D-ribosylamino)pyrimidin-4(3H)-one + H2O <=> 5-Amino-6-(5'-phosphoribosylamino)uracil + Ammonia (R03459, EC 3.5.4.26). Catalysed by diaminohydroxyphosphoribosylaminopyrimidine deaminase / 5-amino-6-(5-phosphoribosylamino)uracil reductase: ribD (G5V57_26060).
(3) 5-Amino-6-(5'-phosphoribosylamino)uracil => 5-Amino-6-(5'-phospho-D-ribitylamino)uracil. 5-Amino-6-(5'-phospho-D-ribitylamino)uracil + NADP+ <=> 5-Amino-6-(5'-phosphoribosylamino)uracil + NADPH + H+ (R03458, EC 1.1.1.193). Catalysed by diaminohydroxyphosphoribosylaminopyrimidine deaminase / 5-amino-6-(5-phosphoribosylamino)uracil reductase: ribD.
(4) 5-Amino-6-(5'-phospho-D-ribitylamino)uracil => 5-Amino-6-(1-D-ribitylamino)uracil. Reaction R07280. No gene is listed for this step.
(5) New starting compound: D-Ribulose 5-phosphate => L-3,4-Dihydroxybutan-2-one 4-phosphate. D-Ribulose 5-phosphate <=> L-3,4-Dihydroxybutan-2-one 4-phosphate + Formate (R07281, EC 4.1.99.12). Catalysed by 3,4-dihydroxy 2-butanone 4-phosphate synthase / GTP cyclohydrolase II: ribB.
(6) 5-Amino-6-(1-D-ribitylamino)uracil + L-3,4-Dihydroxybutan-2-one 4-phosphate => 6,7-Dimethyl-8-(D-ribityl)lumazine. 5-Amino-6-(1-D-ribitylamino)uracil + L-3,4-Dihydroxybutan-2-one 4-phosphate <=> 6,7-Dimethyl-8-(D-ribityl)lumazine + 2 H2O + Orthophosphate (R04457, EC 2.5.1.78). Catalysed by 6,7-dimethyl-8-ribityllumazine synthase: G5V57_26070.
(7) 6,7-Dimethyl-8-(D-ribityl)lumazine => Riboflavin. 2 6,7-Dimethyl-8-(D-ribityl)lumazine <=> Riboflavin + 5-Amino-6-(1-D-ribitylamino)uracil (R00066, EC 2.5.1.9). Catalysed by riboflavin synthase: G5V57_26065.
(8) Riboflavin => FMN. ATP + Riboflavin <=> ADP + FMN (R00549, EC 2.7.1.26). Catalysed by riboflavin kinase / FMN adenylyltransferase: G5V57_16310.
(9) FMN => FAD. ATP + FMN <=> Diphosphate + FAD (R00161, EC 2.7.7.2). Catalysed by riboflavin kinase / FMN adenylyltransferase: G5V57_16310.

## Pimeloyl-ACP biosynthesis, BioC-BioH pathway, malonyl-ACP => pimeloyl-ACP (module M00572, partly present)
(1) Malonyl-[acyl-carrier protein] => Malonyl-[acp] methyl ester. Reaction R09543. No gene is listed for this step.
(2) Malonyl-[acp] methyl ester => 3-Ketoglutaryl-[acp] methyl ester. Malonyl-[acp] methyl ester + Malonyl-[acyl-carrier protein] <=> 3-Ketoglutaryl-[acp] methyl ester + CO2 + Acyl-carrier protein (R10115, EC 2.3.1.179, 2.3.1.41). Catalysed by 3-oxoacyl-[acyl-carrier-protein] synthase I: fabB (G5V57_14215); 3-oxoacyl-[acyl-carrier-protein] synthase II: fabF (G5V57_24885).
(3) 3-Ketoglutaryl-[acp] methyl ester => 3-Hydroxyglutaryl-[acp] methyl ester. 3-Ketoglutaryl-[acp] methyl ester + NADPH + H+ <=> 3-Hydroxyglutaryl-[acp] methyl ester + NADP+ (R10116, EC 1.1.1.100). Catalysed by 3-oxoacyl-[acyl-carrier protein] reductase: fabG (G5V57_01535), G5V57_01895, G5V57_04310, G5V57_06290, G5V57_08690, G5V57_09990, G5V57_12780, G5V57_15905, G5V57_17820, G5V57_24765, fabG (G5V57_24875), G5V57_26555, G5V57_31270, G5V57_33770.
(4) 3-Hydroxyglutaryl-[acp] methyl ester => Enoylglutaryl-[acp] methyl ester. 3-Hydroxyglutaryl-[acp] methyl ester <=> Enoylglutaryl-[acp] methyl ester + H2O (R10117, EC 4.2.1.59). Catalysed by 3-hydroxyacyl-[acyl-carrier-protein] dehydratase: fabZ (G5V57_27940).
(5) Enoylglutaryl-[acp] methyl ester => Glutaryl-[acp] methyl ester. Enoylglutaryl-[acp] methyl ester + NADPH + H+ <=> Glutaryl-[acp] methyl ester + NADP+ (R10118, EC 1.3.1.10). Catalysed by enoyl-[acyl-carrier protein] reductase I: fabI (G5V57_14220), fabI (G5V57_18470).
(6) Glutaryl-[acp] methyl ester => 3-Ketopimeloyl-[acp] methyl ester. Glutaryl-[acp] methyl ester + Malonyl-[acyl-carrier protein] <=> 3-Ketopimeloyl-[acp] methyl ester + CO2 + Acyl-carrier protein (R10119, EC 2.3.1.179, 2.3.1.41). Catalysed by 3-oxoacyl-[acyl-carrier-protein] synthase I: fabB; 3-oxoacyl-[acyl-carrier-protein] synthase II: fabF.
(7) 3-Ketopimeloyl-[acp] methyl ester => 3-Hydroxypimeloyl-[acp] methyl ester. 3-Ketopimeloyl-[acp] methyl ester + NADPH + H+ <=> 3-Hydroxypimeloyl-[acp] methyl ester + NADP+ (R10120, EC 1.1.1.100). Catalysed by 3-oxoacyl-[acyl-carrier protein] reductase: fabG, G5V57_01895, G5V57_04310, G5V57_06290, G5V57_08690, G5V57_09990, G5V57_12780, G5V57_15905, G5V57_17820, G5V57_24765, G5V57_26555, G5V57_31270, G5V57_33770.
(8) 3-Hydroxypimeloyl-[acp] methyl ester => Enoylpimeloyl-[acp] methyl ester. 3-Hydroxypimeloyl-[acp] methyl ester <=> Enoylpimeloyl-[acp] methyl ester + H2O (R10121, EC 4.2.1.59). Catalysed by 3-hydroxyacyl-[acyl-carrier-protein] dehydratase: fabZ.
(9) Enoylpimeloyl-[acp] methyl ester => Pimeloyl-[acyl-carrier protein] methyl ester. Enoylpimeloyl-[acp] methyl ester + NADPH + H+ <=> Pimeloyl-[acyl-carrier protein] methyl ester + NADP+ (R10122, EC 1.3.1.10). Catalysed by enoyl-[acyl-carrier protein] reductase I: fabI.
(10) Pimeloyl-[acyl-carrier protein] methyl ester => Pimeloyl-[acyl-carrier protein]. Reaction R09725. No gene is listed for this step.

## De novo pyrimidine biosynthesis, glutamine (+ PRPP) => UMP (module M00051, partly present)
(1) L-Glutamine => Carbamoyl phosphate. 2 ATP + L-Glutamine + HCO3- + H2O <=> 2 ADP + Orthophosphate + L-Glutamate + Carbamoyl phosphate (R00575, EC 6.3.5.5). Catalysed by carbamoyl-phosphate synthase large subunit: carB (G5V57_00665), G5V57_20790; carbamoyl-phosphate synthase small subunit: carA (G5V57_00590).
(2) Carbamoyl phosphate => N-Carbamoyl-L-aspartate. Carbamoyl phosphate + L-Aspartate <=> Orthophosphate + N-Carbamoyl-L-aspartate (R01397, EC 2.1.3.2). Catalysed by aspartate carbamoyltransferase catalytic subunit: G5V57_27320.
(3) N-Carbamoyl-L-aspartate => (S)-Dihydroorotate. (S)-Dihydroorotate + H2O <=> N-Carbamoyl-L-aspartate (R01993, EC 3.5.2.3). Catalysed by dihydroorotase: G5V57_14700, G5V57_16965, pyrC (G5V57_27315).
(4) (S)-Dihydroorotate => Orotate. (S)-Dihydroorotate + Quinone <=> Orotate + Hydroquinone (R01868, EC 1.3.5.2). Catalysed by dihydroorotate dehydrogenase: G5V57_14850.
(5) Orotate + 5-Phospho-alpha-D-ribose 1-diphosphate => Orotidine 5'-phosphate. Orotidine 5'-phosphate + Diphosphate <=> Orotate + 5-Phospho-alpha-D-ribose 1-diphosphate (R01870, EC 2.4.2.10). Catalysed by orotate phosphoribosyltransferase: G5V57_27770.
(6) Orotidine 5'-phosphate => UMP. Orotidine 5'-phosphate <=> UMP + CO2 (R00965, EC 4.1.1.23). Catalysed by orotidine-5'-phosphate decarboxylase: pyrF (G5V57_13780).

## NAD biosynthesis, tryptophan => quinolinate => NAD (module M00912, partly present)
(1) L-Tryptophan => L-Formylkynurenine. L-Tryptophan + Oxygen <=> L-Formylkynurenine (R00678, EC 1.13.11.11). Catalysed by tryptophan 2,3-dioxygenase: kynA (G5V57_08190).
(2) L-Formylkynurenine => L-Kynurenine. L-Formylkynurenine + H2O <=> Formate + L-Kynurenine (R01959, EC 3.5.1.9). Catalysed by arylformamidase: G5V57_05595.
(3) L-Kynurenine => 3-Hydroxy-L-kynurenine. Reaction R01960. No gene is listed for this step.
(4) 3-Hydroxy-L-kynurenine => 3-Hydroxyanthranilate. 3-Hydroxy-L-kynurenine + H2O <=> 3-Hydroxyanthranilate + L-Alanine (R02668, EC 3.7.1.3). Catalysed by kynureninase: kynU (G5V57_08195), G5V57_32505.
(5) 3-Hydroxyanthranilate => 2-Amino-3-carboxymuconate semialdehyde. Reaction R02665. No gene is listed for this step.
(6) 2-Amino-3-carboxymuconate semialdehyde => Quinolinate. Quinolinate + H2O <=> 2-Amino-3-carboxymuconate semialdehyde (R04293). Non-enzymatic.
(7) Quinolinate => Nicotinate D-ribonucleotide. Reaction R03348 (G5V57_15995), as in step 3 of module M00115.
(8) Nicotinate D-ribonucleotide => Deamino-NAD+. Reaction R03005 (G5V57_09125), as in step 4 of module M00115.
(9) Deamino-NAD+ => NAD+. Reaction R00189 (G5V57_21580), as in step 5 of module M00115.

## Pyridoxal phosphate biosynthesis, erythrose-4P => pyridoxal-P (module M00124, partly present)
(1) D-Erythrose 4-phosphate <=> 4-Phospho-D-erythronate. Reaction R01825. No gene is listed for this step.
(2) 4-Phospho-D-erythronate <=> 2-Oxo-3-hydroxy-4-phosphobutanoate. Reaction R04210. No gene is listed for this step.
(3) 2-Oxo-3-hydroxy-4-phosphobutanoate <=> O-Phospho-4-hydroxy-L-threonine. O-Phospho-4-hydroxy-L-threonine + 2-Oxoglutarate <=> 2-Oxo-3-hydroxy-4-phosphobutanoate + L-Glutamate (R05085, EC 2.6.1.52). Catalysed by phosphoserine aminotransferase: G5V57_03305.
(4) O-Phospho-4-hydroxy-L-threonine => 2-Amino-3-oxo-4-phosphonooxybutyrate. O-Phospho-4-hydroxy-L-threonine + NAD+ <=> 2-Amino-3-oxo-4-phosphonooxybutyrate + NADH + H+ (R05681, EC 1.1.1.262). Catalysed by 4-hydroxythreonine-4-phosphate dehydrogenase: pdxA (G5V57_24925).
(5) 2-Amino-3-oxo-4-phosphonooxybutyrate => 3-Amino-2-oxopropyl phosphate. 2-Amino-3-oxo-4-phosphonooxybutyrate <=> 3-Amino-2-oxopropyl phosphate + CO2 (R07406, EC 1.1.1.262). Catalysed by 4-hydroxythreonine-4-phosphate dehydrogenase: pdxA.
(6) 3-Amino-2-oxopropyl phosphate => Pyridoxine phosphate. 3-Amino-2-oxopropyl phosphate + 1-Deoxy-D-xylulose 5-phosphate <=> Pyridoxine phosphate + Orthophosphate + 2 H2O (R05838, EC 2.6.99.2). Catalysed by pyridoxine 5-phosphate synthase: G5V57_31730.
(7) Pyridoxine phosphate => Pyridoxal phosphate. Pyridoxine phosphate + Oxygen <=> Hydrogen peroxide + Pyridoxal phosphate (R00278, EC 1.4.3.5). Catalysed by pyridoxamine 5'-phosphate oxidase: pdxH (G5V57_09855).

## Pantothenate biosynthesis, valine/L-aspartate => pantothenate (module M00119, partly present)
(1) L-Valine <=> 3-Methyl-2-oxobutanoic acid. L-Valine + 2-Oxoglutarate <=> 3-Methyl-2-oxobutanoic acid + L-Glutamate (R01214, EC 2.6.1.42). Catalysed by branched-chain amino acid aminotransferase: G5V57_01175, G5V57_02310, G5V57_16940.
(2) 3-Methyl-2-oxobutanoic acid => 2-Dehydropantoate. 5,10-Methylenetetrahydrofolate + 3-Methyl-2-oxobutanoic acid + H2O <=> Tetrahydrofolate + 2-Dehydropantoate (R01226, EC 2.1.2.11). Catalysed by 3-methyl-2-oxobutanoate hydroxymethyltransferase: panB (G5V57_24560).
(3) 2-Dehydropantoate => (R)-Pantoate. (R)-Pantoate + NADP+ <=> 2-Dehydropantoate + NADPH + H+ (R02472, EC 1.1.1.169). Catalysed by 2-dehydropantoate 2-reductase: G5V57_12450, G5V57_21585.
(4) New starting compound: L-Aspartate => beta-Alanine. Reaction R00489. No gene is listed for this step.
(5) (R)-Pantoate + beta-Alanine => Pantothenate. ATP + (R)-Pantoate + beta-Alanine <=> AMP + Diphosphate + Pantothenate (R02473, EC 6.3.2.1). Catalysed by pantoate--beta-alanine ligase: G5V57_28405.

## Further reactions
  4-Amino-2-methyl-5-(phosphooxymethyl)pyrimidine => 4-Amino-5-hydroxymethyl-2-methylpyrimidine diphosphate. ATP + 4-Amino-2-methyl-5-(phosphooxymethyl)pyrimidine <=> ADP + 4-Amino-5-hydroxymethyl-2-methylpyrimidine diphosphate (R04509, EC 2.7.4.7). Catalysed by hydroxymethylpyrimidine/phosphomethylpyrimidine kinase: thiD (G5V57_25090).
  4-Amino-5-hydroxymethyl-2-methylpyrimidine diphosphate + 2-(2-Carboxy-4-methylthiazol-5-yl)ethyl phosphate => Thiamin monophosphate. 4-Amino-5-hydroxymethyl-2-methylpyrimidine diphosphate + 2-(2-Carboxy-4-methylthiazol-5-yl)ethyl phosphate <=> Thiamin monophosphate + Diphosphate + CO2 (R10712, EC 2.5.1.3). Catalysed by thiamine-phosphate pyrophosphorylase: G5V57_08010, thiE (G5V57_25085).
  Demethylmenaquinol => Menaquinol. Demethylmenaquinol + S-Adenosyl-L-methionine <=> Menaquinol + S-Adenosyl-L-homocysteine (R09736, EC 2.1.1.163). Catalysed by demethylmenaquinone methyltransferase / 2-methoxy-6-polyprenyl-1,4-benzoquinol methylase: ubiE (G5V57_13900).
  4-Hydroxybenzoate + all-trans-Polyprenyl diphosphate => 4-Hydroxy-3-polyprenylbenzoate. all-trans-Polyprenyl diphosphate + 4-Hydroxybenzoate <=> 4-Hydroxy-3-polyprenylbenzoate + Diphosphate (R05000, EC 2.5.1.39). Catalysed by 4-hydroxybenzoate polyprenyltransferase: G5V57_16360.
  2-Polyprenyl-6-hydroxyphenol => 2-Polyprenyl-6-methoxyphenol. 2-Polyprenyl-6-hydroxyphenol + S-Adenosyl-L-methionine <=> 2-Polyprenyl-6-methoxyphenol + S-Adenosyl-L-homocysteine (R08769, EC 2.1.1.222). Catalysed by 2-polyprenyl-6-hydroxyphenyl methylase / 3-demethylubiquinone-9 3-methyltransferase: ubiG (G5V57_04855), ubiG (G5V57_24755).
  2-Methoxy-6-all-trans-polyprenyl-1,4-benzoquinol => 5-Methoxy-2-methyl-3-(all-trans-polyprenyl)benzene-1,4-diol. S-Adenosyl-L-methionine + 2-Methoxy-6-all-trans-polyprenyl-1,4-benzoquinol <=> S-Adenosyl-L-homocysteine + 5-Methoxy-2-methyl-3-(all-trans-polyprenyl)benzene-1,4-diol (R09737, EC 2.1.1.201). Catalysed by demethylmenaquinone methyltransferase / 2-methoxy-6-polyprenyl-1,4-benzoquinol methylase: ubiE.
  3-Demethylubiquinol => Ubiquinol. S-Adenosyl-L-methionine + 3-Demethylubiquinol <=> S-Adenosyl-L-homocysteine + Ubiquinol (R12657, EC 2.1.1.64). Catalysed by 2-polyprenyl-6-hydroxyphenyl methylase / 3-demethylubiquinone-9 3-methyltransferase: ubiG.
  Coproporphyrin III => Fe-coproporphyrin III. Fe-coproporphyrin III + 2 H+ <=> Coproporphyrin III + Fe2+ (R11329, EC 4.99.1.9). Catalysed by protoporphyrin/coproporphyrin ferrochelatase: G5V57_03970.
  D-Fructose 6-phosphate => D-Mannose 6-phosphate. D-Mannose 6-phosphate <=> D-Fructose 6-phosphate (R00772, EC 5.3.1.8). Catalysed by mannose-6-phosphate isomerase: G5V57_13270.
  D-Mannose 1-phosphate => GDP-mannose. GTP + D-Mannose 1-phosphate <=> Diphosphate + GDP-mannose (R00885, EC 2.7.7.13). Catalysed by mannose-1-phosphate guanylyltransferase: G5V57_33035.
  Glycine => 5-Aminolevulinate. Succinyl-CoA + Glycine <=> 5-Aminolevulinate + CoA + CO2 (R00830, EC 2.3.1.37). Catalysed by 5-aminolevulinate synthase: hemA (G5V57_26035).
  Sirohydrochlorin => Siroheme. Siroheme + 2 H+ <=> Fe2+ + Sirohydrochlorin (R02864, EC 4.99.1.4). Catalysed by uroporphyrin-III C-methyltransferase / precorrin-2 dehydrogenase / sirohydrochlorin ferrochelatase: cobA.
  D-Glucose 1-phosphate => UDP-glucose. UTP + D-Glucose 1-phosphate <=> Diphosphate + UDP-glucose (R00289, EC 2.7.7.9). Catalysed by UTP--glucose-1-phosphate uridylyltransferase: galU (G5V57_03945).
  UDP-glucose => UDP-glucuronate. UDP-glucose + H2O + 2 NAD+ <=> UDP-glucuronate + 2 NADH + 2 H+ (R00286, EC 1.1.1.22). Catalysed by UDPglucose 6-dehydrogenase: G5V57_20680.
  L-Gulonate => L-Gulono-1,4-lactone. L-Gulono-1,4-lactone + H2O <=> L-Gulonate (R02933, EC 3.1.1.17). Catalysed by gluconolactonase: G5V57_07090, G5V57_10115.
  Thiamine => Thiamin diphosphate. ATP + Thiamine <=> AMP + Thiamin diphosphate (R00619, EC 2.7.6.2). Catalysed by thiamine pyrophosphokinase: G5V57_23005.
  Pimeloyl-[acyl-carrier protein] => 8-Amino-7-oxononanoate. Pimeloyl-[acyl-carrier protein] + L-Alanine <=> 8-Amino-7-oxononanoate + Acyl-carrier protein + CO2 (R10124, EC 2.3.1.47). Catalysed by 8-amino-7-oxononanoate synthase: G5V57_01450, G5V57_21790.
  Pimeloyl-CoA => 8-Amino-7-oxononanoate. Pimeloyl-CoA + L-Alanine <=> 8-Amino-7-oxononanoate + CoA + CO2 (R03210, EC 2.3.1.47). Catalysed by 8-amino-7-oxononanoate synthase: G5V57_01450, G5V57_21790.
  6-Amino-6-deoxyfutalosine => Futalosine. 6-Amino-6-deoxyfutalosine + H2O <=> Futalosine + Ammonia (R10695, EC 3.5.4.40). Catalysed by aminodeoxyfutalosine deaminase: G5V57_32095.
  3-Aminopropanal => beta-Alanine. 3-Aminopropanal + NAD+ + H2O <=> beta-Alanine + NADH + H+ (R00904, EC 1.2.1.3). Catalysed by aldehyde dehydrogenase (NAD+): G5V57_13585.
  Chorismate => 4-Amino-4-deoxychorismate. Chorismate + L-Glutamine <=> 4-Amino-4-deoxychorismate + L-Glutamate (R01716, EC 2.6.1.85). Catalysed by para-aminobenzoate synthetase component II: G5V57_09565; para-aminobenzoate synthetase component I: pabB (G5V57_09560).
  Phylloquinone => Phylloquinol. Phylloquinone + NADH + H+ <=> Phylloquinol + NAD+ (R03816, EC 1.6.5.2). Catalysed by NAD(P)H dehydrogenase (quinone): wrbA (G5V57_05620); NAD(P)H dehydrogenase (quinone): G5V57_06560.
  Heme => Heme O. Heme + H2O + trans,trans-Farnesyl diphosphate <=> Heme O + Diphosphate (R07411, EC 2.5.1.141). Catalysed by heme o synthase: G5V57_16445.
  Heme O => Heme A. Heme O + H2O + 2 Acceptor <=> Heme A + 2 Reduced acceptor (R07412, EC 1.17.99.9). Catalysed by heme a synthase: G5V57_26285.
  GTP => 7,8-Dihydroneopterin 3'-triphosphate. GTP + H2O <=> 7,8-Dihydroneopterin 3'-triphosphate + Formate (R00424, EC 3.5.4.16). Catalysed by GTP cyclohydrolase IA: folE.
  4-Methyl-5-(2-phosphooxyethyl)thiazole + 4-Amino-5-hydroxymethyl-2-methylpyrimidine diphosphate => Thiamin monophosphate. 4-Amino-5-hydroxymethyl-2-methylpyrimidine diphosphate + 4-Methyl-5-(2-phosphooxyethyl)thiazole <=> Diphosphate + Thiamin monophosphate (R03223, EC 2.5.1.3). Catalysed by thiamine-phosphate pyrophosphorylase: G5V57_08010, thiE.
  Menaquinone => Menaquinol. Menaquinone + H+ + NADH <=> Menaquinol + NAD+ (R02964, EC 1.6.5.2). Catalysed by NAD(P)H dehydrogenase (quinone): wrbA; NAD(P)H dehydrogenase (quinone): G5V57_06560.
  NAD+ => NADP+. ATP + NAD+ <=> ADP + NADP+ (R00104, EC 2.7.1.23). Catalysed by NAD+ kinase: G5V57_30000.
  6-Hydroxymethyl-7,8-dihydropterin diphosphate => N-[(7,8-Dihydropterin-6-yl)methyl]-4-(beta-D-ribofuranosyl)aniline 5'-phosphate. 6-Hydroxymethyl-7,8-dihydropterin diphosphate + 4-(beta-D-Ribofuranosyl)aniline 5'-phosphate <=> N-[(7,8-Dihydropterin-6-yl)methyl]-4-(beta-D-ribofuranosyl)aniline 5'-phosphate + Diphosphate (R10339, EC 2.5.1.105). Catalysed by 7,8-dihydropterin-6-yl-methyl-4-(beta-D-ribofuranosyl)aminobenzene 5'-phosphate synthase: G5V57_07575.
  Dihydrofolate <=> Folate. Dihydrofolate + NAD+ <=> Folate + NADH + H+ (R02235, EC 1.5.1.3). Catalysed by dihydrofolate reductase: G5V57_31815.
  Folate => Tetrahydrofolate. Tetrahydrofolate + 2 NAD+ <=> Folate + 2 NADH + 2 H+ (R00937, EC 1.5.1.3). Catalysed by dihydrofolate reductase: G5V57_31815.
  Tetrahydrofolate <=> THF-L-glutamate. ATP + Tetrahydrofolate + L-Glutamate <=> ADP + Orthophosphate + THF-L-glutamate (R00942, EC 6.3.2.17). Catalysed by dihydrofolate synthase / folylpolyglutamate synthase: G5V57_13755.
  Folate => Tetrahydrofolate. Tetrahydrofolate + 2 NADP+ <=> Folate + 2 NADPH + 2 H+ (R00940, EC 1.5.1.3). Catalysed by dihydrofolate reductase: G5V57_31815.
  Dihydrofolate <=> Folate. Dihydrofolate + NADP+ <=> Folate + NADPH + H+ (R02236, EC 1.5.1.3). Catalysed by dihydrofolate reductase: G5V57_31815.
  UDP-glucuronate <=> UDP-D-galacturonate (R01385, EC 5.1.3.6). Catalysed by UDP-glucuronate 4-epimerase: G5V57_20600.
  4-Amino-5-hydroxymethyl-2-methylpyrimidine => 4-Amino-2-methyl-5-(phosphooxymethyl)pyrimidine. ATP + 4-Amino-5-hydroxymethyl-2-methylpyrimidine <=> ADP + 4-Amino-2-methyl-5-(phosphooxymethyl)pyrimidine (R03471, EC 2.7.1.49). Catalysed by hydroxymethylpyrimidine/phosphomethylpyrimidine kinase: thiD.
  5-(2-Hydroxyethyl)-4-methylthiazole => 4-Methyl-5-(2-phosphooxyethyl)thiazole. ATP + 5-(2-Hydroxyethyl)-4-methylthiazole <=> ADP + 4-Methyl-5-(2-phosphooxyethyl)thiazole (R04448, EC 2.7.1.50). Catalysed by hydroxyethylthiazole kinase: thiM (G5V57_25080).
  Enzyme N6-(dihydrolipoyl)lysine <=> Enzyme N6-(lipoyl)lysine. Enzyme N6-(dihydrolipoyl)lysine + NAD+ <=> Enzyme N6-(lipoyl)lysine + NADH + H+ (R07618, EC 1.8.1.4). Catalysed by dihydrolipoyl dehydrogenase: G5V57_09600, lpdA (G5V57_27570).
  Pyridoxal <=> Pyridoxal phosphate. ATP + Pyridoxal <=> ADP + Pyridoxal phosphate (R00174, EC 2.7.1.35). Catalysed by pyridoxine kinase: G5V57_10465.
  L-Methionine => S-Adenosyl-L-methionine. Orthophosphate + Diphosphate + S-Adenosyl-L-methionine <=> ATP + L-Methionine + H2O (R00177, EC 2.5.1.6). Catalysed by S-adenosylmethionine synthetase: G5V57_06900.
  Nicotinate => Nicotinate D-ribonucleotide. Nicotinate D-ribonucleotide + Diphosphate + ADP + Orthophosphate <=> Nicotinate + 5-Phospho-alpha-D-ribose 1-diphosphate + ATP + H2O + H+ (R01724, EC 6.3.4.21). Catalysed by nicotinate phosphoribosyltransferase: G5V57_30695.
  Cob(I)alamin => Cobamide coenzyme. ATP + Cob(I)alamin <=> Triphosphate + Cobamide coenzyme (R01492, EC 2.5.1.17). Catalysed by cob(I)alamin adenosyltransferase: G5V57_10610; cob(I)alamin adenosyltransferase: cobO.
  Pyridoxine <=> Pyridoxine phosphate. ATP + Pyridoxine <=> ADP + Pyridoxine phosphate (R01909, EC 2.7.1.35). Catalysed by pyridoxine kinase: G5V57_10465.
  3-(4-Hydroxyphenyl)pyruvate => Homogentisate. 3-(4-Hydroxyphenyl)pyruvate + Oxygen <=> Homogentisate + CO2 (R02521, EC 1.13.11.27). Catalysed by 4-hydroxyphenylpyruvate dioxygenase: hppD (G5V57_12975).
  L-Cysteine => [Enzyme]-S-sulfanylcysteine. [Enzyme]-cysteine + L-Cysteine <=> [Enzyme]-S-sulfanylcysteine + L-Alanine (R07460, EC 2.8.1.7). Catalysed by cysteine desulfurase: G5V57_25370.
  Reduced FMN => Dimethylbenzimidazole. Reduced FMN + Oxygen <=> Dimethylbenzimidazole + D-Erythrose 4-phosphate + H2O (R09083, EC 1.13.11.79). Catalysed by 5,6-dimethylbenzimidazole synthase: bluB (G5V57_29260).
  7,8-Dihydrobiopterin => Tetrahydrobiopterin. Tetrahydrobiopterin + NADP+ <=> 7,8-Dihydrobiopterin + NADPH + H+ (R11765, EC 1.5.1.3). Catalysed by dihydrofolate reductase: G5V57_31815.
  THF-polyglutamate <=> THF-polyglutamate. ATP + THF-polyglutamate(n) + L-Glutamate <=> ADP + Orthophosphate + THF-polyglutamate(n+1) (R04241, EC 6.3.2.17). Catalysed by dihydrofolate synthase / folylpolyglutamate synthase: G5V57_13755.

## Modules complete in this genome
  Tetrahydrofolate biosynthesis, GTP => THF (M00126)
  Adenine ribonucleotide biosynthesis, IMP => ADP,ATP (M00049)
  Pyrimidine ribonucleotide biosynthesis, UMP => UDP/UTP,CDP/CTP (M00052)
  C1-unit interconversion, prokaryotes (M00140)
  NAD biosynthesis, aspartate => quinolinate => NAD (M00115)
  Glutathione biosynthesis, glutamate => glutathione (M00118)
  Coenzyme A biosynthesis, pantothenate => CoA (M00120)
  Lipoic acid biosynthesis, plants and bacteria, octanoyl-ACP => dihydrolipoyl-E2/H (M00881)
  Molybdenum cofactor biosynthesis, GTP => molybdenum cofactor (M00880)
